Glycolysis / Gluconeogenesis in Limosilactobacillus reuteri
Subsystem of 1598.864 (emmamglass/ProbioticsAndWomensHealth), a genome-scale metabolic model of Limosilactobacillus reuteri. It holds 21 reactions and 37 genes.
The model file names no subsystems; reactions are grouped by the subsystem or pathway that their identifiers have in BiGG, VMH, KEGG or MetaCyc, so a group may be only a fragment of its pathway.
Identifiers like lre:Lreu_0291 are KEGG genes, often of other species, which seem to stand in for this genome's matching genes.

reaction | equation | compartment | EC | gene rule | PMID
rxn35234_c: 2-Phospho-D-glycerate 2,3-phosphomutase | 3-Phosphoglycerate <-> 2-Phospho-D-glycerate | cytosol | 5.4.2.1, 5.4.2.11, 5.4.2.12 | lre:Lreu_0291 or hmn:HM131_07155 or lre:Lreu_0146 | -
rxn37953_c: 14-3-2-protein | 2-Phospho-D-glycerate <-> H2O + Phosphoenolpyruvate | cytosol | 4.2.1.11 | lrf:LAR_0384 | -
rxn35242_c: ATP:pyruvate 2-O-phosphotransferase | ADP + Phosphoenolpyruvate + H+ <-> ATP + Pyruvate | cytosol | 2.7.1.40 | lre:Lreu_0751 | -
rxn31361_c: pyruvate dehydrogenase E1 component alpha subunit | Pyruvate + TPP + H+ -> CO2 + 2-Hydroxyethyl-ThPP | cytosol | 1.2.4.1, 2.2.1.6, 4.1.1.1 | lre:Lreu_0132 or lre:Lreu_0632 or lre:Lreu_0631 | -
rxn34254_c: 2-(alpha-Hydroxyethyl)thiamine diphosphate:lipoamide | Lipoamide + 2-Hydroxyethyl-ThPP <-> TPP + S-Acetyldihydrolipoamide | cytosol | 1.2.4.1 | lre:Lreu_0632 or lre:Lreu_0631 | -
rxn38077_c: DIHYDLIPACETRANS-RXN | Acetyl-CoA + Dihydrolipoamide <-> CoA + S-Acetyldihydrolipoamide | cytosol | 2.3.1.12 | vmo:VMUT_1161 or lre:Lreu_0633 | -
rxn34240_c: (S)-Lactate:NAD+ oxidoreductase | L-Lactate + NAD <-> NADH + Pyruvate + H+ | cytosol | 1.1.1.27 | lre:Lreu_1272 or lre:Lreu_0716 or lre:Lreu_1394 or lre:Lreu_1903 or lre:Lreu_0194 or lre:Lreu_0907 | -
rxn33867_c: Phosphoglucomutase | Glucose-1-phosphate <-> D-glucose-6-phosphate | cytosol | 5.4.2.2, 5.4.2.5 | lre:Lreu_0380 or scou:SCORR_v1c07590 | -
rxn34220_c: Glucose-6-Phosphate Isomerase | D-glucose-6-phosphate <-> beta-D-Glucose 6-phosphate | cytosol | 5.1.3.15, 5.3.1.9 | lre:Lreu_0420 | -
rxn33404_c: Glucokinase | ATP + beta-D-Glucose <-> beta-D-Glucose 6-phosphate + ADP + H+ | cytosol | 2.7.1.1, 2.7.1.2 | ljo:LJ_0195 or lre:Lreu_1206 | -
rxn33486_c: Glucose-6-Phosphate Isomerase | beta-D-Glucose 6-phosphate <-> D-fructose-6-phosphate | cytosol | 5.3.1.9 | lre:Lreu_0420 | -
rxn38097_c: 1,6-Diphosphofructose aldolase | 1,6-di-O-phosphonato-beta-D-fructofuranose <-> Glycerone-phosphate + Glyceraldehyde3-phosphate | cytosol | 4.1.2.13 | lre:Lreu_0238 | -
rxn33035_c: Triosephosphate Isomerase | Glyceraldehyde3-phosphate <-> Glycerone-phosphate | cytosol | 5.3.1.1 | lrf:LAR_0383 or lre:Lreu_0171 or lre:Lreu_0237 | -
rxn38113_c: 3-phosphoglyceraldehyde dehydrogenase | NAD + Phosphate + Glyceraldehyde3-phosphate <-> NADH + H+ + 1,3-Bisphospho-D-glycerate | cytosol | 1.2.1.12, 1.2.1.59 | lrf:LAR_0381 | -
rxn38257_c: 3-PGK | ATP + 3-Phosphoglycerate <-> ADP + 1,3-Bisphospho-D-glycerate | cytosol | 2.7.2.3 | lrf:LAR_0382 | -
rxn38359_c: ATP:alpha-D-glucose 6-phosphotransferase | ATP + ALPHA-D-GLUCOSE <-> 6-O-phosphonato-alpha-D-glucopyranose + ADP + H+ | cytosol | 2.7.1.1, 2.7.1.2 | ljo:LJ_0195 or lre:Lreu_1206 | -
rxn15363_c: Protein-N(pai)-phosphohistidine:sugar N(pai)-phosphotransferase | Protein N-pros-phosphohistidine + ALPHA-D-GLUCOSE <-> Protein histidine + 6-O-phosphonato-alpha-D-glucopyranose | cytosol | 2.7.1.69 | bpj:B2904_orf782 or ssd:SPSINT_1087 | -
rxn38399_c: RXN-6182 | 6-O-phosphonato-alpha-D-glucopyranose <-> 6-O-phosphonato-beta-D-fructofuranose | cytosol | 5.3.1.9 | lre:Lreu_0420 | -
rxn31329_c: Enzyme N6-(Dihydrolipoyl)Lysine:Nad+ Oxidoreductase; Dihydrolipoyl Dehydrogenase | Dihydrolipoamide-E + NAD <-> Enzyme N6-(lipoyl)lysine + NADH + H+ | cytosol | 1.8.1.4 | lre:Lreu_0634 | -
rxn38034_c: ALCOHOL-DEHYDROG-RXN | Ethanol + NAD <-> Acetaldehyde + NADH + H+ | cytosol | 1.1.1.1, 1.1.1.71 | lre:Lreu_1496 or lre:Lreu_1535 or lre:Lreu_1589 or btt:HD73_3744 or lre:Lreu_0321 | -
rxn34185_c: Aldose 1-epimerase | D-Glucose <-> beta-D-Glucose | cytosol | 5.1.3.3 | lre:Lreu_1538 or synp:Syn7502_02178 | -